Streptomycin biosynthesis in Flexistipes sinusarabici (strain DSM 4947 / MAS 10)
Subsystem of Path2Models BMID000000140338, a genome-scale metabolic model of Flexistipes sinusarabici (strain DSM 4947 / MAS 10). It holds 6 reactions and 7 genes.
The model assigns no subsystems; reactions are grouped by the KEGG pathway of their KEGG reaction, so a group may be only a fragment of its pathway. Arrows are two-way because the pipeline did not curate directions.

reaction | equation | compartment | EC | gene rule | PMID
ATP:D-glucose 6-phosphotransferase | H(+) + beta-D-glucose 6-phosphate(2-) + ADP <=> ATP + D-glucopyranose | intracellular | 2.7.1.1, 2.7.1.2 | Flexsi_1063 | -
1D-myo-Inositol 3-phosphate phosphohydrolase | H2O + 1D-myo-inositol 3-phosphate(2-) <=> myo-inositol + phosphate | intracellular | 3.1.3.25 | Flexsi_1520 | -
dTDP-6-deoxy-L-talose:NADP+ 4-oxidoreductase | H(+) + dTDP-4-dehydro-6-deoxy-L-mannose(2-) + NADPH <=> NADP(+) + dTDP-6-deoxy-beta-L-mannose | intracellular | 1.1.1.133, 1.1.1.134 | Flexsi_0805 | -
dTDPglucose 4,6-hydro-lyase | H2O + dTDP-4-dehydro-6-deoxy-alpha-D-glucose <=> dTDP-alpha-D-glucose | intracellular | 4.2.1.46 | Flexsi_0804 | -
dTTP:alpha-D-glucose-1-phosphate thymidylyltransferase | H(+) + diphosphate(3-) + dTDP-alpha-D-glucose <=> H(+) + dTTP(3-) + alpha-D-glucose 1-phosphate(2-) | intracellular | 2.7.7.24, 2.7.7.33 | Flexsi_0254 or Flexsi_0381 | -
alpha-D-Glucose 1-phosphate 1,6-phosphomutase | beta-D-glucose 6-phosphate(2-) <=> alpha-D-glucose 1-phosphate(2-) | intracellular | 5.4.2.2, 5.4.2.5 | Flexsi_1551 | -